EMBL GEMs Enterococcus faecium DO: Reactions with no subsystem
Organism: Enterococcus faecium DO
9 reactions and 8 genes.

1. Glutathione peroxidase
   Oxidized glutathione + 2 H2O ⇌ 2 Reduced glutathione + Hydrogen peroxide  (extracellular space)
   Genes: YP_006375075.1

2. IMP cyclohydrolase, EC 3.5.4.10
   5-Formamido-1-(5-phospho-D-ribosyl)imidazole-4-carboxamide → H2O + IMP  (cytosol)
   Genes: YP_006375819.1

3. Nicotinate phosphoribosyltransferase
   Nicotinate D-ribonucleotide + Diphosphate ⇌ H+ + Nicotinate + 5-Phospho-alpha-D-ribose 1-diphosphate  (cytosol)
   Genes: YP_006376952.1

4. Phosphoglycerate mutase, EC 5.4.2.12
   3-Phospho-D-glycerate ⇌ D-Glycerate 2-phosphate  (cytosol)
   Genes: YP_006374654.1 or YP_006377016.1

5. Pyruvate synthase
   CoA + Pyruvate + Ferredoxin (oxidized form 4:2) ⇌ Acetyl-CoA + CO2 + H+ + Ferredoxin (reduced form 4:2)  (cytosol)
   Genes: YP_006376234.1

6. Hydroxymethylglutaryl CoA synthase (ir), EC 2.3.3.10
   Acetoacetyl-CoA + Acetyl-CoA + H2O → CoA + H+ + Hydroxymethylglutaryl CoA  (cytosol)
   Genes: YP_006375677.1

7. Hydroxymethylglutaryl CoA reductase (ir), EC 1.1.1.34
   2 H+ + 2 NADPH + Hydroxymethylglutaryl CoA → CoA + 2 NADP+ + R Mevalonate  (cytosol)
   Genes: YP_006375678.1

8. SCYSSL
   2 Reduced glutathione + S-Sulfo-L-cysteine ⇌ L-Cysteine + Oxidized glutathione + H+ + Sulfite  (cytosol)

9. Biomass reaction
   0.000215957 10-Formyltetrahydrofolate + 0.497466 L-Alanine + 0.000215957 S-Adenosyl-L-methionine + 0.286451 L-Arginine + 0.233442 L-Asparagine + 0.233442 L-Aspartate + 52.4155 ATP + 0.00504062 Calcium + 0.00504062 Chloride + 0.000557809 CoA + 9.68419e-05 Co2+ + 0.129292 CTP + 0.000686609 Cu2+ + 0.0886878 L-Cysteine + 0.0253397 DATP + 0.0261638 DCTP + 0.0261638 DGTP + 0.0253397 DTTP + 0.000215957 FAD + 0.00650293 Fe2+ + 0.00756142 Fe3+ + 0.254849 L-Glutamine + 0.254849 L-Glutamate + 0.59329 Glycine + 0.208303 GTP + 47.0666 H2O + 0.0917461 L-Histidine + 0.281354 L-Isoleucine + 0.189029 Potassium + 0.436303 L-Leucine + 0.332324 L-Lysine + 0.148832 L-Methionine + 0.00840103 Magnesium + 0.000215957 5,10-Methylenetetrahydrofolate + 0.000669178 Mn2+ + 9.68419e-05 Menaquinol 8 + 0.00177318 NAD+ + 0.000432883 NADP+ + 0.179414 L-Phenylalanine + 0.214074 L-Proline + 0.000215957 Pyridoxal 5'-phosphate + 0.000215957 Riboflavin + 0.208977 L-Serine + 0.004201 Sulfate + 0.000215957 5,6,7,8-Tetrahydrofolate + 0.000215957 Thiamine diphosphate + 0.245675 L-Threonine + 0.0550478 L-Tryptophan + 0.133541 L-Tyrosine + 0.0968419 Undecaprenyl-diphospho-N-acetylmuramoyl-(N-acetylglucosamine)-L-ala-D-glu-meso-2,6-diaminopimeloyl-D-ala-D-ala + 0.139553 UTP + 0.409798 L-Valine + 0.000330231 Zinc → 52.2462 ADP + 52.2462 H+ + 52.242 Phosphate + 0.749462 Diphosphate  (cytosol)

Genes: YP_006375075.1, YP_006375678.1, YP_006375677.1, YP_006375819.1, YP_006376952.1, YP_006374654.1, YP_006377016.1, YP_006376234.1